Histidine metabolism in Thermoanaerobacter sp. (strain X513)
Subsystem of Path2Models BMID000000141721, a genome-scale metabolic model of Thermoanaerobacter sp. (strain X513). It holds 18 reactions and 26 genes.
The model assigns no subsystems; reactions are grouped by the KEGG pathway of their KEGG reaction, so a group may be only a fragment of its pathway. Arrows are two-way because the pipeline did not curate directions.

1. 4-imidazolone-5-propanoate amidohydrolase, EC 3.5.2.7
   H(+) + H2O + 4-Imidazolone-5-propanoate <=> H(+) + N-formimidoyl-L-glutamate(1-)  (intracellular)
   Genes: Thet_0438 or MetaCyc_GHR1_452_MONOMER

2. 5-Formiminotetrahydrofolate:L-glutamate N-formiminotransferase, EC 2.1.2.5, 4.3.1.4
   L-glutamate + 5-formimidoyltetrahydrofolate(2-) <=> N-formimidoyl-L-glutamate(1-) + (6S)-5,6,7,8-tetrahydrofolate  (intracellular)
   Genes: Thet_0437 or MetaCyc_GHR1_451_MONOMER

3. N-Formimino-L-glutamate formiminohydrolase, EC 3.5.3.8
   H2O + N-formimidoyl-L-glutamate(1-) <=> formamide + L-glutamate  (intracellular)
   Genes: Thet_0437 or MetaCyc_GHR1_1364_MONOMER

4. 5-Amino-2-oxopentanoate:2-oxoglutarate aminotransferase, EC 2.6.1.9
   3-(imidazol-4-yl)-2-oxopropyl phosphate(2-) + L-glutamate <=> L-histidinol phosphate(1-) + 2-oxoglutarate  (intracellular)
   Genes: Thet_1914 or MetaCyc_GHR1_1968_MONOMER

5. R00270
   H(+) + H2O + 4-oxoglutaramate <=> H(+) + NH4(+) + 2-oxoglutarate  (intracellular)

6. L-histidine ammonia-lyase (urocanate-forming), EC 4.3.1.3
   NH4(+) + trans-urocanate <=> L-histidine zwitterion  (intracellular)
   Genes: Thet_0765 or MetaCyc_GHR1_794_MONOMER

7. L-histidinal:NAD+ oxidoreductase, EC 1.1.1.23
   H2O + L-histidinal + NAD(+) <=> 2 H(+) + NADH(2-) + L-histidine zwitterion  (intracellular)
   Genes: Thet_1915 or MetaCyc_GHR1_1969_MONOMER

8. S-adenosyl-L-methionine:L-histidine N-methyltransferase, EC 2.1.1.-
   H(+) + S-adenosyl-L-homocysteine + N(pros)-methyl-L-histidine <=> L-histidine zwitterion + S-adenosyl-L-methionine  (intracellular)
   Genes: Thet_1693

9. L-Histidinol:NAD+ oxidoreductase, EC 1.1.1.23
   H(+) + NADH(2-) + L-histidinal <=> L-histidinol(1+) + NAD(+)  (intracellular)
   Genes: Thet_1915 or MetaCyc_GHR1_1969_MONOMER

10. L-Histidinol-phosphate phosphohydrolase, EC 3.1.3.15
   L-histidinol(1+) + phosphate <=> L-histidinol phosphate(1-) + H2O  (intracellular)
   Genes: Thet_2354 or MetaCyc_GHR1_2426_MONOMER

11. R04558, EC 2.4.2.-, 4.1.3.-
   H(+) + D-erythro-1-(imidazol-4-yl)glycerol 3-phosphate(2-) + 5-amino-1-(5-phospho-D-ribosyl)imidazole-4-carboxamide(2-) + L-glutamate <=> 5-[(5-phospho-1-deoxy-D-ribulos-1-ylimino)methylamino]-1-(5-phospho-D-ribosyl)imidazole-4-carboxamide + L-glutamine zwitterion  (intracellular)
   Genes: Thet_1910 or Thet_1912 or MetaCyc_GHR1_1964_MONOMER

12. N-(5'-Phospho-D-ribosylformimino)-5-amino-1- (5''-phospho-D-ribosyl)-4-imidazolecarboxamide ketol-isomerase, EC 5.3.1.16
   1-(5-phospho-D-ribosyl)-5-[(5-phospho-D-ribosylamino)methylideneamino]imidazole-4-carboxamide(4-) <=> 5-[(5-phospho-1-deoxy-D-ribulos-1-ylimino)methylamino]-1-(5-phospho-D-ribosyl)imidazole-4-carboxamide  (intracellular)
   Genes: Thet_1911 or MetaCyc_GHR1_1965_MONOMER

13. 1-(5-phospho-D-ribosyl)-ATP:diphosphate phospho-alpha-D-ribosyl-transferase, EC 2.4.2.17
   ATP + 5-phosphoribosyl diphosphate <=> diphosphate(3-) + 1-(5-phospho-D-ribosyl)-ATP  (intracellular)
   Genes: Thet_1916 or Thet_1917 or MetaCyc_GHR1_1970_MONOMER

14. Phosphoribosyl-ATP pyrophosphohydrolase, EC 3.6.1.31
   H(+) + diphosphate(3-) + 1-(5-phosphoribosyl)-5'-AMP <=> 1-(5-phospho-D-ribosyl)-ATP + H2O  (intracellular)
   Genes: Thet_1909 or MetaCyc_GHR1_1963_MONOMER

15. D-erythro-1-(Imidazol-4-yl)glycerol 3-phosphate hydro-lyase, EC 4.2.1.19
   3-(imidazol-4-yl)-2-oxopropyl phosphate(2-) + H2O <=> D-erythro-1-(imidazol-4-yl)glycerol 3-phosphate(2-)  (intracellular)
   Genes: Thet_1913 or MetaCyc_GHR1_1967_MONOMER

16. 1-(5-phospho-D-ribosyl)-AMP 1,6-hydrolase, EC 3.5.4.19
   1-(5-phospho-D-ribosyl)-5-[(5-phospho-D-ribosylamino)methylideneamino]imidazole-4-carboxamide(4-) <=> 1-(5-phosphoribosyl)-5'-AMP + H2O  (intracellular)
   Genes: Thet_1909 or MetaCyc_GHR1_1963_MONOMER

17. 4,5-Dihydro-4-oxo-5-imidazolepropanoate hydro-lyase, EC 4.2.1.49
   H(+) + 4-Imidazolone-5-propanoate <=> H(+) + H2O + trans-urocanate  (intracellular)

18. R04282
   H(+) + H2O + 4-Imidazolone-5-propanoate <=> H(+) + formyl-isoglutamine  (intracellular)